Thiamine metabolism in Chlamydomonas reinhardtii
Subsystem of Model Exported from COBRA Toolbox (arendma/COMMIT), a genome-scale metabolic model of Chlamydomonas reinhardtii. It holds 9 reactions and 8 genes.

reaction | equation | compartment | EC | gene rule | PMID
5-amino-1-(5-phospho-D-ribosyl)imidazole formate-lyase (decarboxylating) | 5-amino-1-(5-phospho-D-ribosyl)imidazole + S-Adenosyl-L-methionine => 4-Amino-2-methyl-5-phosphomethylpyrimidine + Carbon monoxide + 5'-Deoxyadenosine + Formate + H+ + L-Methionine | cytosol | - | Cre05.g240850.t1.2 | -
ATP:4-amino-2-methyl-5-phosphomethylpyrimidine phosphotransferase | 4-Amino-2-methyl-5-phosphomethylpyrimidine + ATP => ADP + 2-Methyl-4-amino-5-hydroxymethylpyrimidine diphosphate | cytosol | - | Cre08.g365600.t1.2 | -
2-Methyl-4-amino-5-hydroxymethylpyrimidine diphosphate 2-methyl-4-aminopyrimidine-5-methenyltransferase | 2-Methyl-4-amino-5-hydroxymethylpyrimidine diphosphate + 2-(2-Carboxy-4-methylthiazol-5-yl)ethyl phosphate + 2 H+ => CO2 + Diphosphate + Thiamine monophosphate | cytosol | - | Cre08.g365600.t1.2 | -
Thiamine thiazole synthase | L-Cysteine + Glycine + NAD+ => ADP-5-ethyl-4-methylthiazole-2-carboxylate + L-Alanine + 3 H2O + Nicotinamide | mitochondria | - | Cre04.g214150.t1.1 | -
nudix hydrolase | ADP-5-ethyl-4-methylthiazole-2-carboxylate + H2O => AMP + 2-(2-Carboxy-4-methylthiazol-5-yl)ethyl phosphate + 2 H+ | mitochondria | - | Cre04.g214150.t1.1 | -
hydroxyethylthiazole kinase | ATP + 4-Methyl-5-(2'-hydroxyethyl)-thiazole => ADP + H+ + 4-Methyl-5-(2-phosphoethyl)thiazole | cytosol | - | Cre06.g255350.t1.2 | -
ATP:thiamine diphosphotransferase | ATP + Thiamine => AMP + H+ + Thiamine diphosphate | cytosol | - | Cre01.g040050.t1.1 or Cre13.g582201.t1.1 | -
ATP:thiamine-diphosphate phosphotransferase | ATP + Thiamine diphosphate => ADP + Thiamine triphosphate | cytosol | - | Cre01.g040050.t1.1 or Cre13.g582201.t1.1 | -
Thiamin diphosphate phosphohydrolase | H2O + Thiamine diphosphate => H+ + Phosphate + Thiamine monophosphate | cytosol | - | Cre16.g682050.t1.1 or Cre16.g682050.t2.1 | -

Genes: Cre05.g240850.t1.2, Cre08.g365600.t1.2, Cre04.g214150.t1.1, Cre06.g255350.t1.2, Cre01.g040050.t1.1, Cre13.g582201.t1.1, Cre16.g682050.t1.1, Cre16.g682050.t2.1